A KEGG organism pathway
Organism: Candidatus Protofrankia datiscae (Prokaryotes > Bacteria > Actinomycetota > Protofrankia)
Projected from a reference pathway through KEGG orthologs, so not all of it need apply to this organism.

[Reaction sequence 1 (genes listed for only part of it)]
(1) trans-Cinnamate => cis-3-(3-Carboxyethenyl)-3,5-cyclohexadiene-1,2-diol. trans-Cinnamate + Oxygen + NADH + H+ <=> cis-3-(3-Carboxyethenyl)-3,5-cyclohexadiene-1,2-diol + NAD+ (R06783, EC 1.14.12.19). Catalysed by 3-phenylpropionate/trans-cinnamate dioxygenase ferredoxin reductase component: FsymDg_2024; 3-phenylpropionate/trans-cinnamate dioxygenase ferredoxin component: FsymDg_1716.
(2) cis-3-(3-Carboxyethenyl)-3,5-cyclohexadiene-1,2-diol => trans-2,3-Dihydroxycinnamate. Reaction R06785. No gene is listed for this step.
(3) From the substrate of step 1: trans-Cinnamate => trans-3-Hydroxycinnamate. Reaction R06781. No gene is listed for this step.
(4) trans-3-Hydroxycinnamate => trans-2,3-Dihydroxycinnamate. trans-3-Hydroxycinnamate + Oxygen + NADH + H+ <=> trans-2,3-Dihydroxycinnamate + H2O + NAD+ (R06787, EC 1.14.13.127). Catalysed by 3-(3-hydroxy-phenyl)propionate hydroxylase: FsymDg_4214.
(5) trans-2,3-Dihydroxycinnamate => 2-Hydroxy-6-ketononatrienedioate. Reaction R06788. No gene is listed for this step.
(6) 2-Hydroxy-6-ketononatrienedioate => 2-Hydroxy-2,4-pentadienoate. Reaction R06789. No gene is listed for this step.
(7) 2-Hydroxy-2,4-pentadienoate => 4-Hydroxy-2-oxopentanoate. 2-Hydroxy-2,4-pentadienoate + H2O <=> 4-Hydroxy-2-oxopentanoate (R02601, EC 4.2.1.80). Catalysed by 2-keto-4-pentenoate hydratase: FsymDg_2036.
(8) 4-Hydroxy-2-oxopentanoate => Acetaldehyde. Acetaldehyde + Pyruvate <=> 4-Hydroxy-2-oxopentanoate (R00750, EC 4.1.3.39). Catalysed by 4-hydroxy 2-oxovalerate aldolase: FsymDg_2038.
(9) Acetaldehyde => Acetyl-CoA. Acetaldehyde + CoA + NAD+ <=> Acetyl-CoA + NADH + H+ (R00228, EC 1.2.1.10). Catalysed by acetaldehyde dehydrogenase: FsymDg_2037.

[Further reactions]
- 2-Hydroxymuconate semialdehyde => 2-Hydroxy-2,4-pentadienoate. 2-Hydroxy-2,4-pentadienoate + Formate <=> 2-Hydroxymuconate semialdehyde + H2O (R02604, EC 3.7.1.9). Catalysed by 2-hydroxymuconate-semialdehyde hydrolase: FsymDg_2032.
- 2-Hydroxy-5-methyl-cis,cis-muconic semialdehyde => 2-Hydroxy-cis-hex-2,4-dienoate. 2-Hydroxy-5-methyl-cis,cis-muconic semialdehyde + H2O <=> Formate + 2-Hydroxy-cis-hex-2,4-dienoate (R05865, EC 3.7.1.9). Catalysed by 2-hydroxymuconate-semialdehyde hydrolase: FsymDg_2032.
- 4-Methylbenzyl alcohol => p-Tolualdehyde. 4-Methylbenzyl alcohol + NAD+ <=> p-Tolualdehyde + NADH + H+ (R05282, EC 1.1.1.90). Catalysed by aryl-alcohol dehydrogenase: FsymDg_2026.
- 2-Methylbenzyl alcohol => 2-Methylbenzaldehyde. 2-Methylbenzyl alcohol + NAD+ <=> 2-Methylbenzaldehyde + NADH + H+ (R05348, EC 1.1.1.90). Catalysed by aryl-alcohol dehydrogenase: FsymDg_2026.
- 3-Methylbenzyl alcohol => 3-Methylbenzaldehyde. 3-Methylbenzyl alcohol + NAD+ <=> 3-Methylbenzaldehyde + NADH + H+ (R05347, EC 1.1.1.90). Catalysed by aryl-alcohol dehydrogenase: FsymDg_2026.
- p-Cumate => cis-2,3-Dihydroxy-2,3-dihydro-p-cumate. p-Cumate + Oxygen + NADH + H+ <=> cis-2,3-Dihydroxy-2,3-dihydro-p-cumate + NAD+ (R05247, EC 1.14.12.25). Catalysed by p-cumate 2,3-dioxygenase subunit alpha: FsymDg_2033; p-cumate 2,3-dioxygenase subunit beta: FsymDg_2034.
- cis-2,3-Dihydroxy-2,3-dihydro-p-cumate => 2,3-Dihydroxy-p-cumate. cis-2,3-Dihydroxy-2,3-dihydro-p-cumate + NAD+ <=> 2,3-Dihydroxy-p-cumate + NADH + H+ (R05240, EC 1.3.1.58). Catalysed by 2,3-dihydroxy-2,3-dihydro-p-cumate dehydrogenase: FsymDg_2035.
- 2-Oxo-2,3-dihydrofuran-5-acetate => 3-Oxoadipate. 2-Oxo-2,3-dihydrofuran-5-acetate + H2O <=> 3-Oxoadipate (R02991, EC 3.1.1.24). Catalysed by 3-oxoadipate enol-lactonase: FsymDg_3027.
- Toluene => Benzyl alcohol. Benzyl alcohol + 2 Oxidized ferredoxin + H2O <=> Toluene + Oxygen + 2 Reduced ferredoxin + 2 H+ (R02550, EC 1.14.13.-). Catalysed by toluene monooxygenase system protein A: FsymDg_1864.
- Benzyl alcohol => Benzaldehyde. Benzyl alcohol + NAD+ <=> Benzaldehyde + NADH + H+ (R01763, EC 1.1.1.90). Catalysed by aryl-alcohol dehydrogenase: FsymDg_2026.
- 2-Hydroxycyclohexane-1-carbonyl-CoA => 2-Oxocyclohexane-1-carbonyl-CoA. 2-Hydroxycyclohexane-1-carbonyl-CoA + NAD+ <=> 2-Oxocyclohexane-1-carbonyl-CoA + NADH + H+ (R05582, EC 1.1.1.-). Catalysed by 2-hydroxycyclohexanecarboxyl-CoA dehydrogenase: FsymDg_2016.
- 2-Oxocyclohexane-1-carbonyl-CoA => Pimeloyl-CoA. 2-Oxocyclohexane-1-carbonyl-CoA + H2O <=> Pimeloyl-CoA (R05592, EC 3.1.2.-). Catalysed by 2-ketocyclohexanecarboxyl-CoA hydrolase: FsymDg_2021.
- 4-Hydroxybenzoate => 3,4-Dihydroxybenzoate. 4-Hydroxybenzoate + Oxygen + NADPH + H+ <=> 3,4-Dihydroxybenzoate + NADP+ + H2O (R01298, EC 1.14.13.2). Catalysed by p-hydroxybenzoate 3-monooxygenase: FsymDg_4347.
- Toluene => 3-Cresol. Toluene + Oxygen + NADPH + H+ <=> 3-Cresol + NADP+ + H2O (R03562, EC 1.14.13.-). Catalysed by toluene monooxygenase system protein A: FsymDg_1864.
- Toluene => 4-Cresol. Toluene + NADH + H+ + Oxygen <=> 4-Cresol + NAD+ + H2O (R05666, EC 1.14.13.236). Catalysed by toluene monooxygenase system protein A: FsymDg_1864.
- Phenol => 4-Hydroxybenzoate. 4-Hydroxybenzoate <=> Phenol + CO2 (R01238, EC 4.1.1.61). Catalysed by flavin prenyltransferase: FsymDg_4027.
- 2-Hydroxy-6-oxoocta-2,4,7-trienoate => Acrylic acid + 2-Hydroxy-2,4-pentadienoate. 2-Hydroxy-6-oxoocta-2,4,7-trienoate + H2O <=> 2-Hydroxy-2,4-pentadienoate + Acrylic acid (R05362, EC 3.7.1.9). Catalysed by 2-hydroxymuconate-semialdehyde hydrolase: FsymDg_2032.
- 3-(3-Hydroxyphenyl)propanoic acid => 3-(2,3-Dihydroxyphenyl)propanoate. 3-(3-Hydroxyphenyl)propanoic acid + Oxygen + NADH + H+ <=> 3-(2,3-Dihydroxyphenyl)propanoate + H2O + NAD+ (R06786, EC 1.14.13.127). Catalysed by 3-(3-hydroxy-phenyl)propionate hydroxylase: FsymDg_4214.
- Phenylpropanoate => cis-3-(Carboxy-ethyl)-3,5-cyclo-hexadiene-1,2-diol. Phenylpropanoate + Oxygen + NADH + H+ <=> cis-3-(Carboxy-ethyl)-3,5-cyclo-hexadiene-1,2-diol + NAD+ (R06782, EC 1.14.12.19). Catalysed by 3-phenylpropionate/trans-cinnamate dioxygenase ferredoxin reductase component: FsymDg_2024; 3-phenylpropionate/trans-cinnamate dioxygenase ferredoxin component: FsymDg_1716.
- 1-Hydroxymethylnaphthalene => 1-Naphthaldehyde. 1-Hydroxymethylnaphthalene + NAD+ <=> 1-Naphthaldehyde + NADH + H+ (R06917, EC 1.1.1.1). Catalysed by alcohol dehydrogenase, propanol-preferring: FsymDg_0588.
- (2-Naphthyl)methanol => 2-Naphthaldehyde. (2-Naphthyl)methanol + NAD+ <=> 2-Naphthaldehyde + NADH + H+ (R06927, EC 1.1.1.1). Catalysed by alcohol dehydrogenase, propanol-preferring: FsymDg_0588.

The pathway described above: Degradation of aromatic compounds - Candidatus Protofrankia datiscae
KEGG pathway fsy01220
Class: Pathway map
